AGORA 1.03 Streptococcus mitis NCTC 12261: Terpenoid backbone biosynthesis
Organism: Streptococcus mitis NCTC 12261
7 reactions and 2 genes.

reaction | equation | compartment | EC | gene rule | PMID
1-deoxy-D-xylulose 5-phosphate synthase | Glyceraldehyde 3-phosphate + H+ + pyruvate → CO2 + 1-deoxy-D-xylulose 5-phosphate | cytosol | 2.2.1.7 | - | -
1-deoxy-D-xylulose reductoisomerase | 1-deoxy-D-xylulose 5-phosphate + H+ + NADPH → 2-C-methyl-D-erythritol 4-phosphate + NADP+ | cytosol | 1.1.1.267 | - | -
2-C-methyl-D-erythritol 4-phosphate cytidylyltransferase | 2-C-methyl-D-erythritol 4-phosphate + CTP + H+ → 4-(cytidine 5-diphospho)-2-C-methyl-D-erythritol + Diphosphate | cytosol | 2.7.7.60 | g.510.peg.1349 or g.510.peg.1364 | -
4-(cytidine 5-diphospho)-2-C-methyl-D-erythritol kinase | 4-(cytidine 5-diphospho)-2-C-methyl-D-erythritol + ATP → 2-phospho-4-(cytidine 5-diphospho)-2-C-methyl-D-erythritol + ADP + H+ | cytosol | 2.7.1.148 | - | -
2-C-methyl-D-erythritol 2,4-cyclodiphosphate synthase | 2-phospho-4-(cytidine 5-diphospho)-2-C-methyl-D-erythritol → 2-C-methyl-D-erythritol 2,4-cyclodiphosphate + CMP | cytosol | 4.6.1.12 | - | -
2C-methyl-D-erythritol 2,4 cyclodiphosphate dehydratase | 2-C-methyl-D-erythritol 2,4-cyclodiphosphate + NADH → 1-hydroxy-2-methyl-2-(E)-butenyl 4-diphosphate + H2O + NAD+ | cytosol | - | - | -
1-hydroxy-2-methyl-2-(E)-butenyl 4-diphosphate reductase (dmpp) | 1-hydroxy-2-methyl-2-(E)-butenyl 4-diphosphate + H+ + NADH → Dimethylallyl diphosphate + H2O + NAD+ | cytosol | 1.17.1.2 | - | -